One subsystem of AGORA 1.03 Clostridium sp. SS2/1, a genome-scale metabolic model of Clostridium sp. SS2/1: 7 reactions and 8 genes.

- myo-inositol + NAD+ -> 2-Inosose + H+ + NADH in the cytosol. inositol 2 dehydrogenase (EC 1.1.1.18), encoded by 411484.7.peg.2948 or 411484.7.peg.768.
- 2-Inosose -> D-2,3-Diketo 4-deoxy-epi-inositol + H2O in the cytosol. 2-Inosose dehydratase (EC 4.2.1.44), encoded by 411484.7.peg.2943 or 411484.7.peg.2951.
- D-2,3-Diketo 4-deoxy-epi-inositol + H2O -> 2-deoxy-5-keto-D-gluconic acid + H+ in the cytosol. D-2,3-Diketo 4-deoxy-epi-inositol dehydratase (EC 3.7.1), encoded by 411484.7.peg.924.
- 5-Deoxy glucuronic acid <-> 2-deoxy-5-keto-D-gluconic acid in the cytosol. 5-deoxy-glucuronate isomerase (EC 5.3.1.-), encoded by 411484.7.peg.925.
- ATP + 2-deoxy-5-keto-D-gluconic acid -> ADP + 6-phosphonato-5-dehydro-2-deoxy-D-gluconate(3-) + H+ in the cytosol. 2-Deoxy-5-Keto-D-gluconate kinase (EC 2.7.1.92), encoded by 411484.7.peg.923 and 411484.7.peg.925.
- 6-phosphonato-5-dehydro-2-deoxy-D-gluconate(3-) -> Dihydroxyacetone phosphate + 3-oxopropanoate in the cytosol. 2-Deoxy-5-keto-D-gluconate 6-phosphate aldolase (EC 4.1.2.29), encoded by 411484.7.peg.2946.
- D-2,3-Diketo 4-deoxy-epi-inositol + H2O -> 5-Deoxy glucuronic acid + H+ in the cytosol. D-2,3-Dikety 4-deoxy-epi-inisitol dehydratase, encoded by 411484.7.peg.924.

Subsystem: Inositol phosphate metabolism